Glyoxylate and dicarboxylate metabolism in Pseudoalteromonas spongiae UST010723-006
Subsystem of KBase model GCF_000238255.3, a genome-scale metabolic model of Pseudoalteromonas spongiae UST010723-006. It holds 9 reactions and 10 genes.
The model file names no subsystems; reactions are grouped by the subsystem or pathway that their identifiers have in BiGG, VMH, KEGG or MetaCyc, so a group may be only a fragment of its pathway.

reaction | equation | compartment | EC | gene rule | PMID
(R)-Glycerate:NAD+ oxidoreductase | NAD + Glycerate <-> NADH + H+ + Tartronate semialdehyde | cytosol | 1.1.1.60 | PSPO_RS08290 | -
(R)-Glycerate:NADP+ oxidoreductase | NADP + Glycerate <-> NADPH + H+ + Tartronate semialdehyde | cytosol | 1.1.1.60 | PSPO_RS08290 | -
isocitrate glyoxylate-lyase (succinate-forming) | Isocitrate <-> Succinate + Glyoxalate | cytosol | 4.1.3.1 | PSPO_RS14715 | -
aldehyde dehydrogenase (glyoxylate, NAD) | H2O + NAD + Glyoxalate <-> NADH + 2 H+ + Oxalate | cytosol | - | PSPO_RS01065 and PSPO_RS14075 | -
4-hydroxy-2-oxoglutarate glyoxylate-lyase (pyruvate-forming) | 4-Hydroxy-2-oxoglutarate <-> Pyruvate + Glyoxalate | cytosol | 4.1.3.16, 4.1.3.42 | PSPO_RS06420 | -
hydrogen-peroxide:hydrogen-peroxide oxidoreductase | 2 H2O2 -> 2 H2O + O2 | cytosol | 1.11.1.21, 1.11.1.6 | PSPO_RS21240 and PSPO_RS15510 and PSPO_RS15520 | -
10-Formyltetrahydrofolate amidohydrolase | H2O + 10-Formyltetrahydrofolate -> Formate + H+ + Tetrahydrofolate | cytosol | 3.5.1.10 | PSPO_RS11275 | -
Formate:NAD+ oxidoreductase | NAD + Formate -> NADH + CO2 | cytosol | 1.17.1.9, 1.2.1.2 | - | -
L-Glutamate:ferredoxin oxidoreductase (transaminating) | 2 L-Glutamate + 2 Oxidizedferredoxin <-> 2-Oxoglutarate + L-Glutamine + 2 H+ + 2 Reducedferredoxin | cytosol | 1.4.7.1 | PSPO_RS12245 | -

Genes: PSPO_RS08290, PSPO_RS14715, PSPO_RS01065, PSPO_RS14075, PSPO_RS21240, PSPO_RS15510, PSPO_RS15520, PSPO_RS06420, PSPO_RS11275, PSPO_RS12245